glyoxylate assimilation in an organism or community that the file does not name
Subsystem of 378_genome (pavan-kumar-s/community_modelling), a genome-scale metabolic model of an organism or community that the file does not name. It holds 3 reactions and 2 genes.

1. Acetyl-CoA carbon-dioxide ligase (rxn05321_c0), EC 2.1.3.15
   Acetyl-CoA + carboxybiotin -> Malonyl-CoA + BIOT  (cytosol)
   Genes: NODE_1_1779675_1778326

2. biotin-carboxyl-carrier-protein:carbon-dioxide ligase (ADP-forming) (rxn06672_c0), EC 6.3.4.14
   ATP + H2CO3 + Holo-[carboxylase] -> H+ + ADP + Phosphate + Carboxybiotin-carboxyl-carrier protein  (cytosol)
   Genes: NODE_3_695371_693350
   KEGG R04385; MetaNetX MNXR96330

3. Acetyl-CoA:carbon-dioxide ligase (ADP-forming) (rxn06673_c0), EC 2.1.3.15
   Acetyl-CoA + Carboxybiotin-carboxyl-carrier protein -> Malonyl-CoA + Holo-[carboxylase]  (cytosol)
   Genes: NODE_1_1779675_1778326
   KEGG R04386; MetaNetX MNXR95220

Genes: NODE_1_1779675_1778326, NODE_3_695371_693350